Peptidoglycan biosynthesis in Streptococcus pyogenes A20
Subsystem of Path2Models BMID000000142500, a genome-scale metabolic model of Streptococcus pyogenes A20. It holds 17 reactions and 15 genes.
The model assigns no subsystems; reactions are grouped by the KEGG pathway of their KEGG reaction, so a group may be only a fragment of its pathway. Arrows are two-way because the pipeline did not curate directions.

1. UDP-N-acetylmuramoyl-L-alanyl-D-glutamyl-meso-2,6-diaminoheptanedioate:D-alanyl-D-alanine ligase(ADP-forming) (MNXR5251_i), EC 6.3.2.10, 6.3.2.15
   H(+) + UDP-N-acetylmuramoyl-L-alanyl-D-glutamyl-6-carboxy-L-lysyl-D-alanyl-D-alanine + ADP + phosphate ⇌ UDP-N-acetylmuramoyl-L-alanyl-D-gamma-glutamyl-meso-2,6-diaminoheptanedioate(4-) + ATP + D-alanyl-D-alanine  (intracellular)
   Genes: A20_1191c

2. D-alanine:D-alanine ligase (ADP-forming) (MNXR614_i), EC 6.3.2.4
   H(+) + D-alanyl-D-alanine + ADP + phosphate ⇌ 2 D-alanine zwitterion + ATP  (intracellular)
   Genes: A20_1192c

3. UDP-N-acetylmuramoyl-L-alanyl-D-glutamyl-L-lysine:alanyl-D-alanine ligase (ADP-forming) (MNXR56012_i), EC 6.3.2.10
   H(+) + ADP + UDP-N-acetyl-alpha-D-muramoyl-L-alanyl-gamma-D-glutamyl-L-lysyl-D-alanyl-D-alanine + phosphate ⇌ ATP + D-alanyl-D-alanine + UDP-N-acetylmuramoyl-L-alanyl-D-gamma-glutamyl-L-lysine(3-)  (intracellular)
   Genes: A20_1191c

4. UDP-N-acetylmuramoyl-L-alanyl-D-glutamate:L-lysine gamma-ligase (ADP-forming) (MNXR55972_i), EC 6.3.2.7
   H(+) + ADP + UDP-N-acetylmuramoyl-L-alanyl-D-gamma-glutamyl-L-lysine(3-) + phosphate ⇌ ATP + L-lysinium(1+) + UDP-N-acetylmuramoyl-L-alanyl-D-glutamate(4-)  (intracellular)
   Genes: A20_0373c

5. UDP-N-acetylmuramoyl-L-alanyl-D-glutamate:(L)-meso-2,6-diaminoheptanedioate gamma-ligase (ADP-forming) (MNXR5186_i), EC 6.3.2.13
   H(+) + UDP-N-acetylmuramoyl-L-alanyl-D-gamma-glutamyl-meso-2,6-diaminoheptanedioate(4-) + ADP + phosphate ⇌ ATP + meso-2,6-diaminopimelic acid dizwitterion + UDP-N-acetylmuramoyl-L-alanyl-D-glutamate(4-)  (intracellular)
   Genes: A20_0801c

6. UDP-N-acetylmuramoyl-L-alanine:D-glutamate ligase(ADP-forming) (MNXR5205_i), EC 6.3.2.9
   H(+) + ADP + phosphate + UDP-N-acetylmuramoyl-L-alanyl-D-glutamate(4-) ⇌ UDP-N-acetylmuramoyl-L-alaninate(3-) + ATP + D-glutamate  (intracellular)
   Genes: A20_1287c

7. UDP-N-acetylmuramate:L-alanine ligase (ADP-forming) (MNXR55986_i), EC 6.3.2.8
   H(+) + UDP-N-acetylmuramoyl-L-alaninate(3-) + ADP + phosphate ⇌ ATP + L-alanine zwitterion + UDP-N-acetyl-alpha-D-muramate  (intracellular)
   Genes: A20_0339

8. UDP-N-acetylmuramate:NADP+ oxidoreductase (MNXR56251_i), EC 1.1.1.158
   H(+) + NADH(2-) + UDP-N-acetyl-3-O-(1-carboxylatovinyl)-alpha-D-glucosamine ⇌ UDP-N-acetyl-alpha-D-muramate + NAD(+)  (intracellular)
   Genes: A20_0864

9. UDP-N-acetylmuramate:NADP+ oxidoreductase (MNXR55988_i), EC 1.1.1.158
   H(+) + UDP-N-acetyl-3-O-(1-carboxylatovinyl)-alpha-D-glucosamine + NADPH ⇌ NADP(+) + UDP-N-acetyl-alpha-D-muramate  (intracellular)
   Genes: A20_0864

10. undecaprenyl-diphosphate phosphohydrolase (MNXR56541_i), EC 3.6.1.27
   H2O + Undecaprenyl diphosphate ⇌ H(+) + ditrans,octacis-undecaprenyl phosphate + phosphate  (intracellular)
   Genes: A20_0284

11. UDPMurAc(oyl-L-Ala-D-gamma-Glu-L-Lys-D-Ala-D-Ala):undecaprenyl-phosphate phospho-N-acetylmuramoyl-pentapeptide-transferase (MNXR59903_i), EC 2.7.8.13
   undecaprenyldiphosphonato-N-acetylmuramoyl-L-alanyl-D-gamma-glutamyl-L-lysyl-D-alanyl-D-alanine + UMP(2-) ⇌ UDP-N-acetyl-alpha-D-muramoyl-L-alanyl-gamma-D-glutamyl-L-lysyl-D-alanyl-D-alanine + ditrans,octacis-undecaprenyl phosphate  (intracellular)
   Genes: A20_1409c

12. UDP-N-acetylmuramoyl-L-alanyl-gamma-D-glutamyl-meso-2,6-diaminopimeloyl-D-alanyl-D-alanine:undecaprenyl-phosphate phospho-N-acetylmuramoyl-pentapeptide-transferase (MNXR36199_i), EC 2.7.8.13
   UDP-N-acetylmuramoyl-L-alanyl-D-glutamyl-6-carboxy-L-lysyl-D-alanyl-D-alanine + ditrans,octacis-undecaprenyl phosphate ⇌ N-acetylmuramoyl-L-alanyl-D-glutamyl-meso-2,6-diaminopimelyl-D-alanyl-D-alanine-diphosphoundecaprenol + UMP(2-)  (intracellular)
   Genes: A20_1409c

13. UDP-N-acetyl-D-glucosamine:undecaprenyl-diphospho-N-acetylmuramoyl-L-alanyl-gamma-D-glutamyl-meso-2,6-diaminopimeloyl-D-alanyl-D-alanine 4-beta-N-acetylglucosaminlytransferase (MNXR55985_i), EC 2.4.1.227
   H(+) + N-acetylmuramoyl-L-alanyl-D-glutamyl-meso-2,6-diaminopimelyl-D-alanyl-D-alanine-diphosphoundecaprenyl-N-acetylglucosamine + UDP ⇌ N-acetylmuramoyl-L-alanyl-D-glutamyl-meso-2,6-diaminopimelyl-D-alanyl-D-alanine-diphosphoundecaprenol + UDP-N-acetyl-alpha-D-glucosamine(2-)  (intracellular)
   Genes: A20_1286c

14. Phosphoenolpyruvate:UDP-N-acetyl-D-glucosamine 1-carboxyvinyl-transferase (MNXR55980_i), EC 2.5.1.7
   UDP-N-acetyl-alpha-D-glucosamine(2-) + phosphoenolpyruvate ⇌ UDP-N-acetyl-3-O-(1-carboxylatovinyl)-alpha-D-glucosamine + phosphate  (intracellular)
   Genes: A20_0628 or A20_1141c

15. UDP-N-acetyl-D-glucosamine:N-acetyl-alpha-D-muramyl(oyl-L-Ala-gamma-D-Glu-L-Lys-D-Ala-D-Ala)-diphosphoundecaprenol 4-beta-N-acetylglucosaminlytransferase (MNXR55984_i), EC 2.4.1.227
   H(+) + undecaprenyldiphosphonato-N-acetyl-(N-acetylglucosaminyl)muramoyl-L-alanyl-gamma-D-glutamyl-L-lysyl-D-alanyl-D-alanine + UDP ⇌ undecaprenyldiphosphonato-N-acetylmuramoyl-L-alanyl-D-gamma-glutamyl-L-lysyl-D-alanyl-D-alanine + UDP-N-acetyl-alpha-D-glucosamine(2-)  (intracellular)
   Genes: A20_1286c

16. L-alanyl-tRNA:undecaprenyl-diphospho-N-acetylmuramoyl-(N-acetylglucosamine)-L-alanyl-gamma-D-glutamyl-L-lysyl-(L-alanyl)-D-alanyl-D-alanine alanyltransferase (MNXR60920_i), EC 2.3.2.-
   Undecaprenyl-diphospho-N-acetylmuramoyl-(N-acetylglucosamine)-L-alanyl-gamma-D-glutamyl-L-lysyl-(L-alanyl-L-alanyl)-D-alanyl-D-alanine + tRNA(Ala) ⇌ Undecaprenyl-diphospho-N-acetylmuramoyl-(N-acetylglucosamine)-L-alanyl-gamma-D-glutamyl-L-lysyl-(L-alanyl)-D-alanyl-D-alanine + Ala-tRNA(Ala)  (intracellular)
   Genes: A20_0552c

17. L-alanyl-tRNA:undecaprenyl-diphospho-N-acetylmuramoyl-(N-acetylglucosamine)-L-alanyl-gamma-D-glutamyl-L-lysyl-D-alanyl-D-alanine N6-alanyltransferase (MNXR60919_i), EC 2.3.2.10
   undecaprenyldiphosphonato-N-acetyl-(N-acetylglucosaminyl)muramoyl-L-alanyl-gamma-D-glutamyl-L-lysyl-D-alanyl-D-alanine + Ala-tRNA(Ala) ⇌ Undecaprenyl-diphospho-N-acetylmuramoyl-(N-acetylglucosamine)-L-alanyl-gamma-D-glutamyl-L-lysyl-(L-alanyl)-D-alanyl-D-alanine + tRNA(Ala)  (intracellular)
   Genes: A20_0553c or A20_0956c